Cardiolipin Biosynthesis CL(18:1(9Z)/18:0/18:4(6Z,9Z,12Z,15Z)/18:0) (SMP0291920)

Organism: Mus musculus
Category: Metabolite Pathway / Metabolic

Description:
Cardiolipin (CL) is an important component of the inner mitochondrial membrane where it constitutes about 20% of the total lipid composition. It is essential for the optimal function of numerous enzymes that are involved in mitochondrial energy metabolism (Wikipedia). Cardiolipin biosynthesis occurs mainly in the mitochondria, but there also exists an alternative synthesis route for CDP-diacylglycerol that takes place in the endoplasmic reticulum. This second route may supplement this pathway. All membrane-localized enzymes are coloured dark green in the image. First, dihydroxyacetone phosphate (or glycerone phosphate) from glycolysis is used by the cytosolic enzyme glycerol-3-phosphate dehydrogenase [NAD(+)] to synthesize sn-glycerol 3-phosphate. Second, the mitochondrial outer membrane enzyme glycerol-3-phosphate acyltransferase esterifies an acyl-group to the sn-1 position of sn-glycerol 3-phosphate to form 1-acyl-sn-glycerol 3-phosphate (lysophosphatidic acid or LPA). Third, the enzyme 1-acyl-sn-glycerol-3-phosphate acyltransferase converts LPA into phosphatidic acid (PA or 1,2-diacyl-sn-glycerol 3-phosphate) by esterifying an acyl-group to the sn-2 position of the glycerol backbone. PA is then transferred to the inner mitochondrial membrane to continue cardiolipin synthesis. Fourth, magnesium-dependent phosphatidate cytidylyltransferase catalyzes the conversion of PA into CDP-diacylglycerol. Fifth, CDP-diacylglycerol--glycerol-3-phosphate 3-phosphatidyltransferase synthesizes phosphatidylglycerophosphate (PGP). Sixth, phosphatidylglycerophosphatase and protein-tyrosine phosphatase dephosphorylates PGP to form phosphatidylglycerol (PG). Last, cardiolipin synthase catalyzes the synthesis of cardiolipin by transferring a phosphatidyl group from a second CDP-diacylglycerol to PG. It requires a divalent metal cation cofactor.

Proteins:
Glycerol-3-phosphate dehydrogenase [NAD(+)], cytoplasmic (Gpd1, P13707); Glycerol-3-phosphate dehydrogenase [NAD(+)], cytoplasmic (Gpd1, Q5DTS5); 1-Acyl-sn-glycerol-3-phosphate acyltransferase epsilon (Agpat5, Q9D1E8); 1-acyl-sn-glycerol-3-phosphate acyltransferase epsilon (Agpat5, Q8CGN6); Phosphatidate cytidylyltransferase 2 (Cds2, Q99L43); Phosphatidate cytidylyltransferase 2 (Cds2, Q6NSU1); CDP-diacylglycerol--glycerol-3-phosphate 3-phosphatidyltransferase, mitochondrial (Pgs1, Q8BHF7); CDP-diacylglycerol--glycerol-3-phosphate 3-phosphatidyltransferase, mitochondrial (Pgs1, Q8R4R7); Phosphatidylglycerophosphatase and protein-tyrosine phosphatase 1 (Ptpmt1, Q66GT5); Phosphatidylglycerophosphatase and protein-tyrosine phosphatase 1 (Ptpmt1, Q9D622); Glycerol-3-phosphate acyltransferase; Cardiolipin synthase

Genes in the diagram:
Gpam, Crls1

Metabolites:
CDP-DG(18:1(9Z)/18:0); Coenzyme A; Cytidine monophosphate; Cytidine triphosphate; Dihydroxyacetone phosphate; Glycerol 3-phosphate; Hydrogen Ion; LysoPA(18:1(9Z)/0:0); NAD; NADH; Oleoyl-CoA; PA(18:1(9Z)/18:0); PG(16:0/16:0); PGP(18:1(9Z)/18:0); Phosphate; Pyrophosphate; Stearoyl-CoA; Water

Reactions among these elements:
1. Dihydroxyacetone phosphate + NADH => Glycerol 3-phosphate + NAD; catalyst: Glycerol-3-phosphate dehydrogenase [NAD(+)], cytoplasmic (Gpd1)
2. Oleoyl-CoA + Glycerol 3-phosphate => Coenzyme A + LysoPA(18:1(9Z)/0:0); catalyst: Glycerol-3-phosphate acyltransferase (Gpam), glycerol-3-phosphate acyltransferase
3. LysoPA(18:1(9Z)/0:0) + Stearoyl-CoA => PA(18:1(9Z)/18:0) + Coenzyme A; catalyst: 1-Acyl-sn-glycerol-3-phosphate acyltransferase epsilon (Agpat5)
4. Cytidine triphosphate + PA(18:1(9Z)/18:0) => Pyrophosphate + CDP-DG(18:1(9Z)/18:0); catalyst: Phosphatidate cytidylyltransferase 2 (Cds2)
5. CDP-DG(18:1(9Z)/18:0) + Glycerol 3-phosphate => PGP(18:1(9Z)/18:0) + Cytidine monophosphate; catalyst: CDP-diacylglycerol--glycerol-3-phosphate 3-phosphatidyltransferase, mitochondrial (Pgs1)

References:
PMID 3027100, PMID 3755721, PMID 3015943, PMID 1721057, PMID 16682971, PMID 16141072